One subsystem of AGORA2 Streptococcus mutans SA41, a genome-scale metabolic model of Streptococcus mutans SA41, version 2.01: 8 reactions and 11 genes.

reaction | equation | compartment | EC | gene rule | PMID
aconitase (half-reaction A, Citrate hydro-lyase) | Citrate <-> cis-Aconitate + H2O | cytosol | 4.2.1.3 | unknown gene and (SMU104_RS04475 or WP_002267137.1) | -
aconitase (half-reaction B, Isocitrate hydro-lyase) | cis-Aconitate + H2O <-> Isocitrate | cytosol | 4.2.1.3 | unknown gene and (WP_002267137.1 or SMU104_RS04475) | -
Isocitrate Dehydrogenase (NADP) | Isocitrate + NADP+ -> 2-Oxoglutarate + CO2 + NADPH | cytosol | 1.1.1.42 | 857103.3.1011_7.peg | -
Citrate Lyase | Citrate -> Acetate + Oxaloacetate | cytosol | 4.1.3.6 | SMU104_RS02190 or SMU104_RS02185 or SMU104_RS02195 | -
ITP oxaloacetate carboxy lyase adding ITP phosphoenolpyruvate forming, irreversible | ITP(3-) + Oxaloacetate -> CO2 + IDP(3-) + Phosphoenolpyruvate | cytosol | - | SMU104_RS08135 or coaC [WP_002262265.1] | -
Oxaloacetate synthase, reversible | Citrate + CoA + H+ <-> Acetyl-CoA + H2O + Oxaloacetate | cytosol | 2.3.3.1, 2.3.3.3, 4.1.3.7 | 857103.3.1010.peg | -
phosphoenolpyruvate carboxykinase | ATP + Oxaloacetate -> ADP + CO2 + Phosphoenolpyruvate | cytosol | 4.1.1.49 | SMU104_RS00570 | -
malic enzyme (NAD) | L-malate + NAD+ -> CO2 + NADH + Pyruvate | cytosol | 1.1.1.38 | SMU104_RS01160 | -

Subsystem: Citric acid cycle